One subsystem of Brevinema_sp_NWS_MAG_00002_testmultiplegenomes (TheMEMOLab/SalmonMicrobialGenomeAtlas_SMGA), a genome-scale metabolic model of an organism or community that the file does not name: 27 reactions and 13 genes.

1. 6-phospho-beta-glucosidase, EC 3.2.1.86
   H2O + Salicin 6-phosphate → 2-(Hydroxymethyl)phenol + D-Glucose 6-phosphate  (cytosol)
   Genes: Brevinema_sp._NWS_MAG_00002__testmultiplegenomes.RAST.CDS.997

2. Glucose-6-Phosphate Isomerase, EC 5.3.1.9
   D-Glucose 6-phosphate ⇌ D-Fructose 6-phosphate  (cytosol)
   Genes: Brevinema_sp._NWS_MAG_00002__testmultiplegenomes.RAST.CDS.842

3. beta-D-Glucose 6-phosphate ketol-isomerase, EC 5.3.1.9
   beta-D-glucose 6-phosphate ⇌ D-Fructose 6-phosphate  (cytosol)
   Genes: Brevinema_sp._NWS_MAG_00002__testmultiplegenomes.RAST.CDS.842

4. Phosphofructokinase, EC 2.7.1.11
   ATP + D-Fructose 6-phosphate → ADP + D-Fructose 1,6-bisphosphate + H+  (cytosol)
   Genes: Brevinema_sp._NWS_MAG_00002__testmultiplegenomes.RAST.CDS.671

5. Fructose-Bisphosphate Aldolase, EC 4.1.2.13
   D-Fructose 1,6-bisphosphate ⇌ Dihydroxyacetone phosphate + Glyceraldehyde 3-phosphate  (cytosol)
   Genes: Brevinema_sp._NWS_MAG_00002__testmultiplegenomes.RAST.CDS.912

6. Triose-Phosphate Isomerase, EC 5.3.1.1
   Dihydroxyacetone phosphate ⇌ Glyceraldehyde 3-phosphate  (cytosol)
   Genes: Brevinema_sp._NWS_MAG_00002__testmultiplegenomes.RAST.CDS.631

7. Glyceraldehyde-3-Phosphate Dehydrogenase, EC 1.2.1.12, 1.2.1.59
   Glyceraldehyde 3-phosphate + NAD+ + phosphate ⇌ 3-Phospho-D-glyceroyl phosphate + H+ + NADH  (cytosol)
   Genes: Brevinema_sp._NWS_MAG_00002__testmultiplegenomes.RAST.CDS.642

8. Phosphoglycerate Kinase, EC 2.7.2.3
   3-Phospho-D-glycerate + ATP ⇌ 3-Phospho-D-glyceroyl phosphate + ADP  (cytosol)
   Genes: Brevinema_sp._NWS_MAG_00002__testmultiplegenomes.RAST.CDS.638

9. Phosphoglucomutase, EC 5.4.2.2, 5.4.2.5, 5.4.2.8
   D-Glucose 1-phosphate ⇌ D-Glucose 6-phosphate  (cytosol)

10. Salicin 6 phosphate glucohydrolase
   H2O + Salicin 6-phosphate → 2-(Hydroxymethyl)phenol + beta-D-glucose 6-phosphate  (cytosol)
   Genes: Brevinema_sp._NWS_MAG_00002__testmultiplegenomes.RAST.CDS.997

11. Arbutin 6-phosphate glucohydrolase, EC 3.2.1.86
   Arbutin 6-phosphate + H2O → D-Glucose 6-phosphate + Hydroquinone  (cytosol)
   Genes: Brevinema_sp._NWS_MAG_00002__testmultiplegenomes.RAST.CDS.997

12. Arbutin 6-phosphate glucohydrolase
   Arbutin 6-phosphate + H2O → beta-D-glucose 6-phosphate + Hydroquinone  (cytosol)
   Genes: Brevinema_sp._NWS_MAG_00002__testmultiplegenomes.RAST.CDS.997

13. Aldehyde Dehydrogenase (Acetaldehyde, NAD), EC 1.2.1.3, 1.2.1.5
   Acetaldehyde + H2O + NAD+ → Acetate + 2 H+ + NADH  (cytosol)
   Genes: Brevinema_sp._NWS_MAG_00002__testmultiplegenomes.RAST.CDS.887

14. Acetyl Coenzyme A Synthetase, EC 6.2.1.1
   Acetate + ATP + CoA → Acetyl-CoA + AMP + Diphosphate  (cytosol)

15. 6-phospho-beta-glucosidase
   6-Phospho-beta-D-glucosyl-(1,4)-D-glucose + H2O → D-Glucose 6-phosphate + D-glucose  (cytosol)
   Genes: Brevinema_sp._NWS_MAG_00002__testmultiplegenomes.RAST.CDS.997

16. Enolase, EC 4.2.1.11
   D-Glycerate 2-phosphate ⇌ H2O + Phosphoenolpyruvate  (cytosol)
   Genes: Brevinema_sp._NWS_MAG_00002__testmultiplegenomes.RAST.CDS.462

17. Pyruvate Kinase, EC 2.7.1.40
   ADP + H+ + Phosphoenolpyruvate → ATP + Pyruvate  (cytosol)
   Genes: Brevinema_sp._NWS_MAG_00002__testmultiplegenomes.RAST.CDS.950

18. L-Lactate Dehydrogenase, EC 1.1.1.27
   L-lactate + NAD+ ⇌ H+ + NADH + Pyruvate  (cytosol)
   Genes: Brevinema_sp._NWS_MAG_00002__testmultiplegenomes.RAST.CDS.98

19. GTP:Pyruvate O2-Phosphotransferase
   GDP + H+ + Phosphoenolpyruvate → GTP + Pyruvate  (cytosol)
   Genes: Brevinema_sp._NWS_MAG_00002__testmultiplegenomes.RAST.CDS.950

20. CTP:Pyruvate O2-Phosphotransferase
   CDP + H+ + Phosphoenolpyruvate → CTP + Pyruvate  (cytosol)
   Genes: Brevinema_sp._NWS_MAG_00002__testmultiplegenomes.RAST.CDS.950

21. UTP:Pyruvate O2-Phosphotransferase
   H+ + Phosphoenolpyruvate + UDP → Pyruvate + UTP  (cytosol)
   Genes: Brevinema_sp._NWS_MAG_00002__testmultiplegenomes.RAST.CDS.950

22. DATP:Pyruvate O2-Phosphotransferase, EC 2.7.1.40
   dADP + H+ + Phosphoenolpyruvate → dATP + Pyruvate  (cytosol)
   Genes: Brevinema_sp._NWS_MAG_00002__testmultiplegenomes.RAST.CDS.950

23. DATP:Pyruvate O2-Phosphotransferase
   dGDP + H+ + Phosphoenolpyruvate → dGTP + Pyruvate  (cytosol)
   Genes: Brevinema_sp._NWS_MAG_00002__testmultiplegenomes.RAST.CDS.950

24. glucose-1-phosphate adenylyltransferase, EC 2.7.7.27
   ATP + D-Glucose 1-phosphate + H+ → ADP alpha-D-glucoside(2-) + Diphosphate  (cytosol)
   Genes: Brevinema_sp._NWS_MAG_00002__testmultiplegenomes.RAST.CDS.862

25. Phosphofructokinase, EC 2.7.1.11, 2.7.1.144, 2.7.1.56
   ATP + D-Tagatose 6-phosphate → ADP + H+ + D-Tagatose 1,6-biphosphate  (cytosol)
   Genes: Brevinema_sp._NWS_MAG_00002__testmultiplegenomes.RAST.CDS.671

26. Phosphoglycerate Mutase, EC 5.4.2.1, 5.4.2.11, 5.4.2.12
   D-Glycerate 2-phosphate ⇌ 3-Phospho-D-glycerate  (cytosol)
   Genes: Brevinema_sp._NWS_MAG_00002__testmultiplegenomes.RAST.CDS.1389

27. D-Glyceraldehyde:NAD+ Oxidoreductase Ec:1.2.1.3
   D-Glyceraldehyde + H2O + NAD+ ⇌ D-glycerate + 2 H+ + NADH  (cytosol)
   Genes: Brevinema_sp._NWS_MAG_00002__testmultiplegenomes.RAST.CDS.887

Genes: Brevinema_sp._NWS_MAG_00002__testmultiplegenomes.RAST.CDS.997, Brevinema_sp._NWS_MAG_00002__testmultiplegenomes.RAST.CDS.887, Brevinema_sp._NWS_MAG_00002__testmultiplegenomes.RAST.CDS.462, Brevinema_sp._NWS_MAG_00002__testmultiplegenomes.RAST.CDS.912, Brevinema_sp._NWS_MAG_00002__testmultiplegenomes.RAST.CDS.842, Brevinema_sp._NWS_MAG_00002__testmultiplegenomes.RAST.CDS.642, Brevinema_sp._NWS_MAG_00002__testmultiplegenomes.RAST.CDS.862, Brevinema_sp._NWS_MAG_00002__testmultiplegenomes.RAST.CDS.98, Brevinema_sp._NWS_MAG_00002__testmultiplegenomes.RAST.CDS.671, Brevinema_sp._NWS_MAG_00002__testmultiplegenomes.RAST.CDS.638, Brevinema_sp._NWS_MAG_00002__testmultiplegenomes.RAST.CDS.1389, Brevinema_sp._NWS_MAG_00002__testmultiplegenomes.RAST.CDS.950, Brevinema_sp._NWS_MAG_00002__testmultiplegenomes.RAST.CDS.631

Subsystem: Glycolysis/gluconeogenesis